AGORA2 Escherichia coli H494: genome-scale metabolic model of Escherichia coli H494 (version 2.01)
AGORA2 reconstructs the metabolism of human-associated microbes: drafts from KBase/ModelSEED refined with the DEMETER pipeline (Heinken et al. 2023, PMID 36658342).

The model has 3603 reactions, 3124 metabolites and 1404 genes. Metabolites by compartment: cytosol 2004, extracellular space 560, periplasm 560.

Subsystems (reactions, genes):
- Transport, periplasmatic: 1152, 0
- Exchange/demand reaction: 580, 118
- Glycerophospholipid metabolism: 203, 72
- Drug metabolism: 183, 3
- Fatty acid synthesis: 133, 14
- Nucleotide interconversion: 85, 72
- Arginine and proline metabolism: 44, 63
- Cell wall biosynthesis: 39, 37
- Reactions with no subsystem: 39, 18
- Glycolysis/gluconeogenesis: 38, 72
- Xenobiotics metabolism: 37, 45
- Phenylalanine metabolism: 34, 42
- Pyruvate metabolism: 34, 71
- Valine, leucine, and isoleucine metabolism: 33, 40
- Lipopolysaccharide biosynthesis: 31, 32
- Pentose phosphate pathway: 30, 39
- Pentose and glucuronate interconversions: 29, 51
- Folate metabolism: 29, 34
- Ubiquinone and other terpenoid-quinone biosynthesis: 28, 17
- Methionine and cysteine metabolism: 28, 39
- Fructose and mannose metabolism: 27, 48
- Starch and sucrose metabolism: 27, 35
- Citric acid cycle: 26, 38
- Flavonoid, isoflavonoid, and polyphenol metabolism: 23, 21
- Pyrimidine synthesis: 23, 21
- Glycine, serine, alanine, and threonine metabolism: 22, 39
- Fatty acid oxidation: 22, 25
- Glyoxylate and dicarboxylate metabolism: 21, 41
- Lysine metabolism: 21, 24
- Vitamin B12 metabolism: 21, 14
- Tyrosine metabolism: 20, 36
- Terpenoid backbone biosynthesis: 20, 16
- Biotin metabolism: 19, 12
- NAD metabolism: 19, 25
- Tryptophan metabolism: 18, 29
- Peptide metabolism: 18, 10
- Propanoate metabolism: 17, 34
- Purine catabolism: 17, 22
- Pyrimidine catabolism: 16, 19
- Aminosugar metabolism: 16, 29
- Histidine metabolism: 16, 18
- Vitamin B6 metabolism: 15, 18
- Miscellaneous: 15, 30
- Thiamine metabolism: 15, 22
- Galactose metabolism: 15, 24
- Vitamin B2 metabolism: 14, 17
- CoA synthesis: 13, 11
- Glutamate metabolism: 13, 21
- Sulfur metabolism: 13, 21
- Purine synthesis: 13, 14
- Alanine and aspartate metabolism: 12, 19
- Glutathione metabolism: 11, 24
- Inositol phosphate metabolism: 11, 10
- Butanoate metabolism: 10, 12
- Sphingolipid metabolism: 10, 6
- Urea cycle: 9, 18
- Heme synthesis: 9, 10
- Ascorbate and aldarate metabolism: 8, 11
- Beta-alanine metabolism: 8, 19
- Nitrogen metabolism: 7, 6
- Aminobenzoate degradation: 6, 6
- Bile acid metabolism: 6, 3
- Plant polysaccharide degradation: 6, 8
- Nucleotide sugar metabolism: 6, 12
- N-glycan degradation: 6, 6
- Others: 6, 8
- Vitamin A metabolism: 6, 14
- Methane metabolism: 5, 7
- O-glycan degradation: 5, 3
- Naphthalene degradation: 5, 3
- Unassigned: 5, 9
- Nucleotide salvage pathway: 4, 6
- Phenylpropanoid biosynthesis: 4, 2
- Cholesterol metabolism: 4, 4
- Squalene and cholesterol synthesis: 4, 8
- Geraniol degradation: 4, 10
- Zeatin biosynthesis: 3, 4
- Fluorobenzoate degradation: 3, 1
- Benzoate degradation: 3, 2
- Steroid metabolism: 3, 6
- Tetrahydrobiopterin metabolism: 3, 2
- Fatty acid biosynthesis: 3, 3
- ROS detoxification: 3, 9
- Polycyclic aromatic hydrocarbon degradation: 2, 1
- Toluene degradation: 2, 4
- Atrazine degradation: 2, 2
- Oxidative phosphorylation: 2, 3
- Biosynthesis of siderophore group nonribosomal peptides: 2, 2
- Nicotine degradation: 2, 2
- Primary amine metabolism: 2, 2
- Diterpenoid biosynthesis: 2, 1
- tRNA Charging: 2, 3
- Bile acid synthesis: 2, 11
- Taurine and hypotaurine metabolism: 2, 6
- Histone phosphorylation: 2, 5
- Limonene and pinene degradation: 2, 3
- CoA catabolism: 2, 3
- Carbon fixation pathways in prokaryotes: 1, 4
- Glycine, serine and threonine metabolism: 1, 1
- Transport, extracellular: 1, 0
- C5-branched dibasic acid metabolism: 1, 2
- Heparan sulfate degradation: 1, 2
- Glycosphingolipid metabolism: 1, 1
- Arachidonic acid metabolism: 1, 2
- D-Arginine and D-ornithine metabolism: 1, 2
- Cyanoamino acid metabolism: 1, 3
- Lipoate metabolism: 1, 2
- Carbon fixation in photosynthetic organisms: 1, 1
- Isoquinoline alkaloid biosynthesis: 1, 1
- Selenoamino acid metabolism: 1, 3